AGORA2 Escherichia coli MS 146 1: Tetrahydrobiopterin metabolism
Organism: Escherichia coli MS 146 1
3 reactions and 2 genes.

1. 6, 7-Dihydropteridine Reductase, EC 1.5.1.34
   6,7-dihydrobiopterin + proton + Nicotinamide adenine dinucleotide - reduced -> Nicotinamide adenine dinucleotide + 5,6,7,8-tetrahydrobiopterin  (cytosol)
   Genes: HMPREF9543_RS19640
   MetaNetX MNXR97436

2. GTP Cyclohydrolase I, EC 3.5.4.16
   GTP + Water -> 7,8-dihydroneopterin 3-triphosphate(4-) + Formate + proton  (cytosol)
   Genes: 749540.3.802_1.peg
   Rhea 17476; KEGG R00424; MetaNetX MNXR100453

3. NADPH:6, 7-Dihydropteridine Oxidoreductase Ec:1.5.1.34
   6,7-dihydrobiopterin + proton + Nicotinamide adenine dinucleotide phosphate - reduced -> Nicotinamide adenine dinucleotide phosphate + 5,6,7,8-tetrahydrobiopterin  (cytosol)
   Genes: HMPREF9543_RS19640
   MetaNetX MNXR105334